Cardiolipin Biosynthesis CL(10:0/11:0/a-15:0/20:0) (SMP0176179, PW177871)

Organism: Homo sapiens
Category: Metabolic

Description
Cardiolipin (CL) is an important component of the inner mitochondrial membrane where it constitutes about 20% of the total lipid composition. It is essential for the optimal function of numerous enzymes that are involved in mitochondrial energy metabolism (Wikipedia). Cardiolipin biosynthesis occurs mainly in the mitochondria, but there also exists an alternative synthesis route for CDP-diacylglycerol that takes place in the endoplasmic reticulum. This second route may supplement this pathway. All membrane-localized enzymes are coloured dark green in the image. First, dihydroxyacetone phosphate (or glycerone phosphate) from glycolysis is used by the cytosolic enzyme glycerol-3-phosphate dehydrogenase [NAD(+)] to synthesize sn-glycerol 3-phosphate. Second, the mitochondrial outer membrane enzyme glycerol-3-phosphate acyltransferase esterifies an acyl-group to the sn-1 position of sn-glycerol 3-phosphate to form 1-acyl-sn-glycerol 3-phosphate (lysophosphatidic acid or LPA). Third, the enzyme 1-acyl-sn-glycerol-3-phosphate acyltransferase converts LPA into phosphatidic acid (PA or 1,2-diacyl-sn-glycerol 3-phosphate) by esterifying an acyl-group to the sn-2 position of the glycerol backbone. PA is then transferred to the inner mitochondrial membrane to continue cardiolipin synthesis. Fourth, magnesium-dependent phosphatidate cytidylyltransferase catalyzes the conversion of PA into CDP-diacylglycerol. Fifth, CDP-diacylglycerol--glycerol-3-phosphate 3-phosphatidyltransferase synthesizes phosphatidylglycerophosphate (PGP). Sixth, phosphatidylglycerophosphatase and protein-tyrosine phosphatase dephosphorylates PGP to form phosphatidylglycerol (PG). Last, cardiolipin synthase catalyzes the synthesis of cardiolipin by transferring a phosphatidyl group from a second CDP-diacylglycerol to PG. It requires a divalent metal cation cofactor.

Proteins
Glycerol-3-phosphate dehydrogenase [NAD(+)], cytoplasmic (GPD1, P21695); 1-Acyl-sn-glycerol-3-phosphate acyltransferase epsilon (AGPAT5, Q9NUQ2); Phosphatidate cytidylyltransferase 2 (CDS2, O95674); CDP-diacylglycerol--glycerol-3-phosphate 3-phosphatidyltransferase, mitochondrial (PGS1, Q32NB8); Phosphatidylglycerophosphatase and protein-tyrosine phosphatase 1 (PTPMT1, Q8WUK0); Cardiolipin synthase (CRLS1, Q9UJA2); Glycerol-3-phosphate acyltransferase

Genes in the diagram
GPAM

Metabolites
Coenzyme A; Cytidine monophosphate; Cytidine triphosphate; Decanoyl-CoA; Dihydroxyacetone phosphate; Glycerol 3-phosphate; Hydrogen Ion; LysoPA(10:0/0:0); NAD; NADH; PG(16:0/16:0); Phosphate; Pyrophosphate; Undecanoyl-CoA; Water

Reactions among these elements
1. Dihydroxyacetone phosphate + NADH => Glycerol 3-phosphate + NAD; catalysed by Glycerol-3-phosphate dehydrogenase [NAD(+)], cytoplasmic (GPD1)
2. Decanoyl-CoA + Glycerol 3-phosphate => Coenzyme A + LysoPA(10:0/0:0); catalysed by Glycerol-3-phosphate acyltransferase (GPAM), glycerol-3-phosphate acyltransferase

References
PMID 16678169, PMID 21173190, PMID 22409430, PMID 16460752, PMID 24549054, PMID 7772607, PMID 14702039, PMID 17974005